A KEGG organism pathway
Organism: Thermus thermophilus HB8 (Prokaryotes > Bacteria > Deinococcota > Thermus) (part 7 of 7)
The steps and any description are KEGG's general ones. This genome's genes are matched to them by orthology.

[Further reactions]
* Thymine <=> Thymidine. Thymidine + Orthophosphate <=> Thymine + 2-Deoxy-D-ribose 1-phosphate (R01570, EC 2.4.2.4). Catalysed by thymidine phosphorylase: TTHA1771.
* dTTP <=> dTMP. dTTP + H2O <=> dTMP + Diphosphate (R11323, EC 3.6.1.-). Catalysed by nucleoside triphosphate pyrophosphatase: TTHA1188.
* Thymidine <=> dTMP. dTMP + H2O <=> Thymidine + Orthophosphate (R01569, EC 3.1.3.5). Catalysed by 5'/3'-nucleotidase: TTHB070; 5'-nucleotidase / UDP-sugar diphosphatase: TTHA1328.
* 3-Hydroxypimeloyl-CoA <=> 3-Oxopimeloyl-CoA. 3-Hydroxypimeloyl-CoA + NAD+ <=> 3-Oxopimeloyl-CoA + NADH + H+ (R05305, EC 1.1.1.35). Catalysed by 3-hydroxyacyl-CoA dehydrogenase: TTHA0890.
* 3-Oxopimeloyl-CoA <=> Glutaryl-CoA. 3-Oxopimeloyl-CoA + CoA <=> Glutaryl-CoA + Acetyl-CoA (R05586, EC 2.3.1.16). Catalysed by acetyl-CoA acyltransferase: TTHA0690, TTHA0891.
* Biotin <=> Biotinyl-5'-AMP. ATP + Biotin <=> Diphosphate + Biotinyl-5'-AMP (R01074, EC 6.3.4.15). Catalysed by BirA family transcriptional regulator, biotin operon repressor / biotin---[acetyl-CoA-carboxylase] ligase: TTHA0225.
* Biotinyl-5'-AMP <=> Holo-[carboxylase]. Biotinyl-5'-AMP + Apo-[carboxylase] <=> AMP + Holo-[carboxylase] (R05145, EC 6.3.4.15). Catalysed by BirA family transcriptional regulator, biotin operon repressor / biotin---[acetyl-CoA-carboxylase] ligase: TTHA0225.
* Starch <=> Dextrin. Starch <=> Dextrin + Maltose (R02112, EC 3.2.1.1, 3.2.1.133). Catalysed by cyclomaltodextrinase / maltogenic alpha-amylase / neopullulanase: TTHA1563; maltose alpha-D-glucosyltransferase / alpha-amylase: TTHA0478.
* Cyclomaltodextrin <=> Maltodextrin. Cyclomaltodextrin + H2O <=> Maltodextrin (R03122, EC 3.2.1.54). Catalysed by cyclomaltodextrinase / maltogenic alpha-amylase / neopullulanase: TTHA1563.
* Maltodextrin <=> Maltose. Maltodextrin + H2O <=> Maltose (R11262, EC 3.2.1.1, 3.2.1.133). Catalysed by cyclomaltodextrinase / maltogenic alpha-amylase / neopullulanase: TTHA1563; maltose alpha-D-glucosyltransferase / alpha-amylase: TTHA0478.
* Maltose <=> D-Glucose. Maltose + H2O <=> 2 D-Glucose (R00028, EC 3.2.1.20). Catalysed by alpha-glucosidase: TTHA0481, TTHA1647, TTHB033.
* Maltose <=> alpha,alpha-Trehalose (R01557, EC 5.4.99.16). Catalysed by maltose alpha-D-glucosyltransferase / alpha-amylase: TTHA0478.
* Maltose <=> D-Glucose. Amylose + n D-Glucose <=> n Maltose (R05196, EC 2.4.1.25). Catalysed by 4-alpha-glucanotransferase: TTHA1261.
* 4a-Hydroxytetrahydrobiopterin <=> Dihydrobiopterin. 4a-Hydroxytetrahydrobiopterin <=> Dihydrobiopterin + H2O (R04734, EC 4.2.1.96). Catalysed by 4a-hydroxytetrahydrobiopterin dehydratase: TTHA1803.
* Naringenin <=> Naringenin 7-O-beta-D-glucoside. Naringenin 7-O-beta-D-glucoside + H2O <=> Naringenin + beta-D-Glucose (R13081, EC 3.2.1.21). Catalysed by beta-glucosidase: TTHB087.
* (S)-4-Hydroxymandelonitrile <=> Dhurrin. Dhurrin + H2O <=> (S)-4-Hydroxymandelonitrile + beta-D-Glucose (R10035, EC 3.2.1.21). Catalysed by beta-glucosidase: TTHB087.
* Reduced FMN <=> FMN. Reduced FMN + NADP+ <=> FMN + NADPH + H+ (R05706, EC 1.5.1.38). Catalysed by FMN reductase (NADPH): TTHA0267.
* Reduced FMN <=> Dimethylbenzimidazole. Reduced FMN + Oxygen <=> Dimethylbenzimidazole + D-Erythrose 4-phosphate + H2O (R09083, EC 1.13.11.79). Catalysed by 5,6-dimethylbenzimidazole synthase: TTHB061.
* Reduced FMN <=> Prenylated FMNH2. Dimethylallyl phosphate + Reduced FMN <=> Prenylated FMNH2 + Orthophosphate (R11225, EC 2.5.1.129). Catalysed by flavin prenyltransferase: TTHA1917.
* Molybdoenzyme molybdenum cofactor <=> Guanylyl molybdenum cofactor. Molybdoenzyme molybdenum cofactor + GTP <=> Guanylyl molybdenum cofactor + Diphosphate (R11581, EC 2.7.7.77). Catalysed by molybdenum cofactor guanylyltransferase: TTHA1305.
* 5-Oxoproline <=> L-Glutamate. ATP + 5-Oxoproline + 2 H2O <=> ADP + Orthophosphate + L-Glutamate (R00251, EC 3.5.2.9). Catalysed by 5-oxoprolinase (ATP-hydrolysing) subunit A: TTHB195.
* Propanoate <=> Propanoyl-CoA. ATP + Propanoate + CoA <=> AMP + Diphosphate + Propanoyl-CoA (R00925, EC 6.2.1.1). Catalysed by acetyl-CoA synthetase: TTHA1248, TTHA1249, TTHA1250, TTHA1285.
* D-Tagatose 6-phosphate <=> D-Tagatose 1,6-bisphosphate. D-Tagatose 6-phosphate + ATP <=> D-Tagatose 1,6-bisphosphate + ADP (R03236, EC 2.7.1.11). Catalysed by 6-phosphofructokinase 1: TTHA1962.
* D-Tagatose 6-phosphate <=> D-Tagatose 1,6-bisphosphate. CTP + D-Tagatose 6-phosphate <=> CDP + D-Tagatose 1,6-bisphosphate (R03237, EC 2.7.1.11). Catalysed by 6-phosphofructokinase 1: TTHA1962.
* D-Tagatose 6-phosphate <=> D-Tagatose 1,6-bisphosphate. UTP + D-Tagatose 6-phosphate <=> UDP + D-Tagatose 1,6-bisphosphate (R03238, EC 2.7.1.11). Catalysed by 6-phosphofructokinase 1: TTHA1962.
* D-Tagatose 6-phosphate <=> D-Tagatose 1,6-bisphosphate. ITP + D-Tagatose 6-phosphate <=> IDP + D-Tagatose 1,6-bisphosphate (R03239, EC 2.7.1.11). Catalysed by 6-phosphofructokinase 1: TTHA1962.
* myo-Inositol 4-phosphate <=> myo-Inositol. myo-Inositol 4-phosphate + H2O <=> myo-Inositol + Orthophosphate (R01186, EC 3.1.3.25). Catalysed by myo-inositol-1(or 4)-monophosphatase: TTHA0077.
* Putrescine <=> 4-Aminobutyraldehyde. Putrescine + 2-Oxoglutarate <=> 4-Aminobutyraldehyde + L-Glutamate (R01155, EC 2.6.1.82). Catalysed by putrescine aminotransferase: TTHA0909.
* N1-(3-Aminopropyl)agmatine <=> Spermidine. N1-(3-Aminopropyl)agmatine + H2O <=> Spermidine + Urea (R10347, EC 3.5.3.24). Catalysed by N1-aminopropylagmatine ureohydrolase: TTHA1129.
* L-Glutamate 5-semialdehyde <=> L-Glutamate. L-Glutamate 5-semialdehyde + NAD+ + H2O <=> L-Glutamate + NADH + H+ (R00245, EC 1.2.1.88). Catalysed by 1-pyrroline-5-carboxylate dehydrogenase: TTHA1578.
* 3'-Phosphoadenylyl sulfate <=> Adenylyl sulfate. 3'-Phosphoadenylyl sulfate + H2O <=> Adenylyl sulfate + Orthophosphate (R00508, EC 3.1.3.7). Catalysed by bifunctional oligoribonuclease and PAP phosphatase NrnA: TTHA0118.
* UDP-L-arabinose <=> UDP-L-arabinofuranose (R09009, EC 5.4.99.9). Catalysed by UDP-galactopyranose mutase: TTHA0886.
* Lactose <=> alpha-D-Glucose + D-Galactose. Lactose + H2O <=> alpha-D-Glucose + D-Galactose (R01678, EC 3.2.1.23). Catalysed by beta-galactosidase: TTHB032.
* Raffinose <=> Sucrose. Raffinose + H2O <=> D-Galactose + Sucrose (R01103, EC 3.2.1.22). Catalysed by alpha-galactosidase: TTHB115.
* Melibiose <=> D-Glucose. Melibiose + H2O <=> D-Galactose + D-Glucose (R01101, EC 3.2.1.22). Catalysed by alpha-galactosidase: TTHB115.
* D-Gal alpha 1->6D-Gal alpha 1->6D-Glucose <=> D-Galactose. D-Gal alpha 1->6D-Gal alpha 1->6D-Glucose + H2O <=> D-Galactose + Melibiose (R05549, EC 3.2.1.22). Catalysed by alpha-galactosidase: TTHB115.
* Raffinose <=> Stachyose. Stachyose + H2O <=> Raffinose + D-Galactose (R03634, EC 3.2.1.22). Catalysed by alpha-galactosidase: TTHB115.
* sn-Glycerol 3-phosphate <=> Glycerone phosphate. sn-Glycerol 3-phosphate + NAD+ <=> Glycerone phosphate + NADH + H+ (R00842, EC 1.1.1.94). Catalysed by glycerol-3-phosphate dehydrogenase (NAD(P)+): TTHA1740.
* sn-Glycerol 3-phosphate <=> Glycerone phosphate. sn-Glycerol 3-phosphate + NADP+ <=> Glycerone phosphate + NADPH + H+ (R00844, EC 1.1.1.94). Catalysed by glycerol-3-phosphate dehydrogenase (NAD(P)+): TTHA1740.
* sn-Glycerol 3-phosphate <=> Glycerol. ATP + Glycerol <=> ADP + sn-Glycerol 3-phosphate (R00847, EC 2.7.1.30). Catalysed by glycerol kinase: TTHB142.
* sn-Glycerol 3-phosphate <=> Glycerone phosphate. sn-Glycerol 3-phosphate + FAD <=> Glycerone phosphate + FADH2 (R00848, EC 1.1.5.3). Catalysed by glycerol-3-phosphate dehydrogenase: TTHB143.
* sn-Glycerol 3-phosphate <=> 1-Acyl-sn-glycerol 3-phosphate. Acyl phosphate + sn-Glycerol 3-phosphate <=> 1-Acyl-sn-glycerol 3-phosphate + Orthophosphate (R12241, EC 2.3.1.275). Catalysed by acyl phosphate:glycerol-3-phosphate acyltransferase: TTHA0927, TTHA1203.
* 1,2-Diacyl-sn-glycerol <=> Phosphatidate. ATP + 1,2-Diacyl-sn-glycerol <=> ADP + Phosphatidate (R02240, EC 2.7.1.107). Catalysed by diacylglycerol kinase (ATP): TTHA1044.
* 1,2-Diacyl-sn-glycerol <=> 1,2-Diacyl-3-alpha-D-glucosyl-sn-glycerol. UDP-glucose + 1,2-Diacyl-sn-glycerol <=> UDP + 1,2-Diacyl-3-alpha-D-glucosyl-sn-glycerol (R10850, EC 2.4.1.337). Catalysed by 1,2-diacylglycerol 3-alpha-glucosyltransferase: TTHA0882.
* Lactosylceramide <=> Globotriaosylceramide. H2O + Globotriaosylceramide <=> D-Galactose + Lactosylceramide (R05961, EC 3.2.1.22). Catalysed by alpha-galactosidase: TTHB115.
* Phosphatidylglycerophosphate <=> Phosphatidylglycerol. Phosphatidylglycerophosphate + H2O <=> Phosphatidylglycerol + Orthophosphate (R02029, EC 3.1.3.27). Catalysed by phosphatidylglycerophosphatase: TTHA0363.
* D-Glucose 6-phosphate <=> D-Glucose. ATP + D-Glucose <=> ADP + D-Glucose 6-phosphate (R00299, EC 2.7.1.2). Catalysed by glucokinase: TTHA0299.
* D-Glucose 6-phosphate <=> D-Fructose 6-phosphate (R00771, EC 5.3.1.9). Catalysed by glucose-6-phosphate isomerase: TTHA0277.
* Lactosylceramide <=> Glucosylceramide. Lactosylceramide + H2O <=> Glucosylceramide + D-Galactose (R03355, EC 3.2.1.23). Catalysed by beta-galactosidase: TTHB032.
* Glutathione <=> Cys-Gly. Glutathione + H2O <=> Cys-Gly + L-Glutamate (R00494, EC 3.4.19.13). Catalysed by gamma-glutamyltranspeptidase / glutathione hydrolase: TTHA0755.
* Cys-Gly <=> Glycine + L-Cysteine. Cys-Gly + H2O <=> L-Cysteine + Glycine (R00899, EC 3.4.11.1). Catalysed by leucyl aminopeptidase: TTHA0256.
* Glutathione <=> (5-L-Glutamyl)-L-amino acid. Glutathione + L-Amino acid <=> Cys-Gly + (5-L-Glutamyl)-L-amino acid (R01262, EC 2.3.2.2). Catalysed by gamma-glutamyltranspeptidase / glutathione hydrolase: TTHA0755.
* R-S-Glutathione <=> R-S-Cysteinylglycine. R-S-Glutathione + H2O <=> R-S-Cysteinylglycine + L-Glutamate (R03916, EC 2.3.2.2). Catalysed by gamma-glutamyltranspeptidase / glutathione hydrolase: TTHA0755.
* R-S-Cysteinylglycine <=> S-Substituted L-cysteine. R-S-Cysteinylglycine + H2O <=> S-Substituted L-cysteine + Glycine (R04951, EC 3.4.11.1). Catalysed by leucyl aminopeptidase: TTHA0256.
* L-Fuculose 1-phosphate <=> Glycerone phosphate. L-Fuculose 1-phosphate <=> Glycerone phosphate + (S)-Lactaldehyde (R02262, EC 4.1.2.17). Catalysed by L-fuculose-phosphate aldolase: TTHA1811.
* Nitroalkane <=> Nitrite. Ethylnitronate + Oxygen + Reduced FMN <=> Acetaldehyde + Nitrite + FMN + H2O (R00025, EC 1.13.12.16). Catalysed by nitronate monooxygenase: TTHA0103.
* Peptide <=> L-Proline. Peptide + H2O <=> L-Proline + Peptide (R00135, EC 3.4.11.5). Catalysed by proline iminopeptidase: TTHA1809.
* 4-Hydroxy-2-oxoglutarate <=> Glyoxylate. 4-Hydroxy-2-oxoglutarate <=> Pyruvate + Glyoxylate (R00470, EC 4.1.3.42). Catalysed by 2-dehydro-3-deoxyphosphogluconate aldolase / (4S)-4-hydroxy-2-oxoglutarate aldolase: TTHB072.
* ITP <=> IMP. ITP + H2O <=> IMP + Diphosphate (R00720, EC 3.6.1.66). Catalysed by XTP/dITP diphosphohydrolase: TTHA1654.
* ITP <=> IDP. ATP + IDP <=> ADP + ITP (R00722, EC 2.7.4.6). Catalysed by nucleoside-diphosphate kinase: TTHA0188.
* D-Ribose <=> D-Ribose 5-phosphate. ATP + D-Ribose <=> ADP + D-Ribose 5-phosphate (R01051, EC 2.7.1.15). Catalysed by ribokinase: TTHA0431.
* ADP-ribose <=> D-Ribose 5-phosphate. ADP-ribose + H2O <=> AMP + D-Ribose 5-phosphate (R01054, EC 3.6.1.13, 3.6.1.-). Catalysed by ADP-ribose diphosphatase: TTHA0528, TTHA0863.
* Butanal <=> Butanoyl-CoA. Butanal + CoA + NAD+ <=> Butanoyl-CoA + NADH + H+ (R01172, EC 1.2.1.10). Catalysed by acetaldehyde dehydrogenase: TTHB247.
* O-Acetyl-L-homoserine <=> L-Homocysteine. O-Acetyl-L-homoserine + Hydrogen sulfide <=> L-Homocysteine + Acetate (R01287, EC 2.5.1.49). Catalysed by O-acetylhomoserine (thiol)-lyase: TTHA0760, TTHA1156.
* Acyl-[acyl-carrier protein] <=> trans-2,3-Dehydroacyl-[acyl-carrier protein]. Acyl-[acyl-carrier protein] + NADP+ <=> trans-2,3-Dehydroacyl-[acyl-carrier protein] + NADPH + H+ (R01404, EC 1.3.1.10). Catalysed by enoyl-[acyl-carrier protein] reductase I: TTHA0304.
* Cob(I)alamin <=> Cobamide coenzyme. ATP + Cob(I)alamin <=> Triphosphate + Cobamide coenzyme (R01492, EC 2.5.1.17). Catalysed by cob(I)alamin adenosyltransferase: TTHA1926; cob(I)alamin adenosyltransferase: TTHB044.
* Deoxycytidine <=> dCMP. dCMP + H2O <=> Deoxycytidine + Orthophosphate (R01664, EC 3.1.3.5). Catalysed by 5'/3'-nucleotidase: TTHB070; 5'-nucleotidase / UDP-sugar diphosphatase: TTHA1328.
* (R)-S-Lactoylglutathione <=> (R)-Lactate. (R)-S-Lactoylglutathione + H2O <=> Glutathione + (R)-Lactate (R01736, EC 3.1.2.6). Catalysed by hydroxyacylglutathione hydrolase: TTHA0837, TTHA1623.
* O-Acetyl-L-homoserine <=> L-Homoserine. Acetyl-CoA + L-Homoserine <=> CoA + O-Acetyl-L-homoserine (R01776, EC 2.3.1.31). Catalysed by homoserine O-acetyltransferase/O-succinyltransferase: TTHA0759.
* O-Acetyl-L-homoserine <=> L-Homocysteine. O-Acetyl-L-homoserine + Thiosulfate + Thioredoxin + H+ <=> L-Homocysteine + Sulfite + Thioredoxin disulfide + Acetate (R02026). Catalysed by O-acetylhomoserine (thiol)-lyase: TTHA0760, TTHA1156.
* Nicotinamide-beta-riboside <=> Nicotinamide. Nicotinamide-beta-riboside + Orthophosphate <=> Nicotinamide + alpha-D-Ribose 1-phosphate (R02294, EC 2.4.2.1). Catalysed by purine-nucleoside phosphorylase: TTHA0562; purine-nucleoside phosphorylase: TTHA1435.
* Nicotinamide-beta-riboside <=> Nicotinamide D-ribonucleotide. Nicotinamide D-ribonucleotide + H2O <=> Nicotinamide-beta-riboside + Orthophosphate (R02323, EC 3.1.3.5). Catalysed by 5'/3'-nucleotidase: TTHB070; 5'-nucleotidase / UDP-sugar diphosphatase: TTHA1328.
* Nicotinamide D-ribonucleotide <=> NAD+. ATP + Nicotinamide D-ribonucleotide <=> Diphosphate + NAD+ (R00137, EC 2.7.7.18). Catalysed by nicotinate-nucleotide adenylyltransferase: TTHA1780.
* Deoxycytidine <=> Deoxyuridine. Deoxycytidine + H2O <=> Deoxyuridine + Ammonia (R02485, EC 3.5.4.5). Catalysed by cytidine deaminase: TTHA0735.
* Deoxyuridine <=> dUMP. dUMP + H2O <=> Deoxyuridine + Orthophosphate (R02102, EC 3.1.3.5). Catalysed by 5'/3'-nucleotidase: TTHB070; 5'-nucleotidase / UDP-sugar diphosphatase: TTHA1328.
* Deoxyuridine <=> Uracil. Deoxyuridine + Orthophosphate <=> Uracil + 2-Deoxy-D-ribose 1-phosphate (R02484, EC 2.4.2.4, 2.4.2.1). Catalysed by thymidine phosphorylase: TTHA1771; purine-nucleoside phosphorylase: TTHA0562; purine-nucleoside phosphorylase: TTHA1435.
* beta-D-Fructose 6-phosphate <=> alpha-D-Glucose 6-phosphate. alpha-D-Glucose 6-phosphate <=> beta-D-Fructose 6-phosphate (R02740, EC 5.3.1.9). Catalysed by glucose-6-phosphate isomerase: TTHA0277.
* 2-Deoxy-D-ribose 1-phosphate <=> 2-Deoxy-D-ribose 5-phosphate (R02749, EC 5.4.2.7). Catalysed by phosphopentomutase: TTHA0324.
* 2-Deoxy-D-ribose 5-phosphate <=> D-Glyceraldehyde 3-phosphate. 2-Deoxy-D-ribose 5-phosphate <=> D-Glyceraldehyde 3-phosphate + Acetaldehyde (R01066, EC 4.1.2.4). Catalysed by deoxyribose-phosphate aldolase: TTHA1186.
* 2-Deoxy-D-ribose 5-phosphate <=> Deoxyribose. 2-Deoxy-D-ribose 5-phosphate + ADP <=> Deoxyribose + ATP (R02750, EC 2.7.1.15). Catalysed by ribokinase: TTHA0431.
* 3-Oxoacyl-[acyl-carrier protein] <=> (3R)-3-Hydroxyacyl-[acyl-carrier protein]. (3R)-3-Hydroxyacyl-[acyl-carrier protein] + NADP+ <=> 3-Oxoacyl-[acyl-carrier protein] + NADPH + H+ (R02767, EC 1.1.1.100). Catalysed by 3-oxoacyl-[acyl-carrier protein] reductase: TTHA0415, TTHA0461, TTHA0750, TTHB020.
* (3R)-3-Hydroxyacyl-[acyl-carrier protein] <=> trans-2,3-Dehydroacyl-[acyl-carrier protein]. (3R)-3-Hydroxyacyl-[acyl-carrier protein] <=> trans-2,3-Dehydroacyl-[acyl-carrier protein] + H2O (R10208, EC 4.2.1.59). Catalysed by 3-hydroxyacyl-[acyl-carrier-protein] dehydratase: TTHA1815.
* UDP-N-acetylmuramoyl-L-alanine <=> UDP-N-acetylmuramoyl-L-alanyl-D-glutamate. ATP + UDP-N-acetylmuramoyl-L-alanine + D-Glutamate <=> ADP + Orthophosphate + UDP-N-acetylmuramoyl-L-alanyl-D-glutamate (R02783, EC 6.3.2.9). Catalysed by UDP-N-acetylmuramoylalanine--D-glutamate ligase: TTHA1082.
* UDP-N-acetylmuramoyl-L-alanyl-gamma-D-glutamyl-L-lysine <=> UDPMurNAc(oyl-L-Ala-D-gamma-Glu-L-Lys-D-Ala-D-Ala). ATP + UDP-N-acetylmuramoyl-L-alanyl-gamma-D-glutamyl-L-lysine + D-Alanyl-D-alanine <=> ADP + Orthophosphate + UDPMurNAc(oyl-L-Ala-D-gamma-Glu-L-Lys-D-Ala-D-Ala) (R04573, EC 6.3.2.10). Catalysed by UDP-N-acetylmuramoyl-tripeptide--D-alanyl-D-alanine ligase: TTHA1079.
* UDPMurNAc(oyl-L-Ala-D-gamma-Glu-L-Lys-D-Ala-D-Ala) <=> MurAc(oyl-L-Ala-D-gamma-Glu-L-Lys-D-Ala-D-Ala)-diphospho-undecaprenol. UDPMurNAc(oyl-L-Ala-D-gamma-Glu-L-Lys-D-Ala-D-Ala) + di-trans,poly-cis-Undecaprenyl phosphate <=> UMP + MurAc(oyl-L-Ala-D-gamma-Glu-L-Lys-D-Ala-D-Ala)-diphospho-undecaprenol (R05629, EC 2.7.8.13). Catalysed by phospho-N-acetylmuramoyl-pentapeptide-transferase: TTHA1081.
* XTP <=> Xanthosine 5'-phosphate. XTP + H2O <=> Xanthosine 5'-phosphate + Diphosphate (R02720, EC 3.6.1.66). Catalysed by XTP/dITP diphosphohydrolase: TTHA1654.
* Pantetheine <=> Pantetheine 4'-phosphate. ATP + Pantetheine <=> ADP + Pantetheine 4'-phosphate (R02971, EC 2.7.1.33). Catalysed by type III pantothenate kinase: TTHA1374.
* 3-Mercaptolactate <=> Mercaptopyruvate. 3-Mercaptolactate + NAD+ <=> Mercaptopyruvate + NADH + H+ (R03104, EC 1.1.1.27). Catalysed by L-lactate dehydrogenase: TTHA1113.
* UDP-N-acetylmuramoyl-L-alanine <=> UDP-N-acetylmuramate. ATP + UDP-N-acetylmuramate + L-Alanine <=> ADP + Orthophosphate + UDP-N-acetylmuramoyl-L-alanine (R03193, EC 6.3.2.8). Catalysed by UDP-N-acetylmuramate--alanine ligase: TTHA1085.
* 3-Hydroxyphenylacetate <=> 3,4-Dihydroxyphenylacetate. 3-Hydroxyphenylacetate + Oxygen + NADH + H+ <=> 3,4-Dihydroxyphenylacetate + NAD+ + H2O (R03299, EC 1.14.14.9). Catalysed by 4-hydroxyphenylacetate 3-monooxygenase: TTHA0960, TTHB249; flavin reductase (NADH): TTHA0961.
* 2-Carboxy-2,5-dihydro-5-oxofuran-2-acetate <=> 2-Oxo-2,3-dihydrofuran-5-acetate. 2-Carboxy-2,5-dihydro-5-oxofuran-2-acetate <=> 2-Oxo-2,3-dihydrofuran-5-acetate + CO2 (R03470, EC 4.1.1.44). Catalysed by 4-carboxymuconolactone decarboxylase: TTHA1508.
* 2',3'-Cyclic AMP <=> 3'-AMP. 2',3'-Cyclic AMP + H2O <=> 3'-AMP (R03537, EC 3.1.4.16). Catalysed by 2',3'-cyclic-nucleotide 2'-phosphodiesterase / phosphoenolpyruvate phosphatase: TTHA0625.
* 3'-AMP <=> Adenosine. 3'-AMP + H2O <=> Adenosine + Orthophosphate (R01562, EC 3.1.3.6). Catalysed by 5'/3'-nucleotidase: TTHB070.
* 2',3'-Cyclic UMP <=> 3'-UMP. 2',3'-Cyclic UMP + H2O <=> 3'-UMP (R03538, EC 3.1.4.16). Catalysed by 2',3'-cyclic-nucleotide 2'-phosphodiesterase / phosphoenolpyruvate phosphatase: TTHA0625.
* 3'-UMP <=> Uridine. 3'-UMP + H2O <=> Uridine + Orthophosphate (R01877, EC 3.1.3.6). Catalysed by 5'/3'-nucleotidase: TTHB070.
* Carbamate <=> Carbamoyl phosphate. ATP + Carbamate <=> ADP + Carbamoyl phosphate (R01395, EC 6.3.5.5). Catalysed by carbamoyl-phosphate synthase large subunit: TTHA0612; carbamoyl-phosphate synthase small subunit: TTHA0280.
* L-Selenocysteine <=> L-Alanine + Hydrogen selenide. L-Selenocysteine + Reduced acceptor <=> Hydrogen selenide + L-Alanine + Acceptor (R03599, EC 4.4.1.16). Catalysed by cysteine desulfurase / selenocysteine lyase: TTHA1735.
* Glutaminyl-tRNA <=> L-Glutamine. ATP + L-Glutamine + tRNA(Gln) <=> AMP + Diphosphate + Glutaminyl-tRNA (R03652, EC 6.1.1.18). Catalysed by glutaminyl-tRNA synthetase: TTHA0549.
* Glutaminyl-tRNA <=> L-Glutamyl-tRNA(Gln). Glutaminyl-tRNA + L-Glutamate + Orthophosphate + ADP <=> L-Glutamyl-tRNA(Gln) + L-Glutamine + ATP + H2O (R03905, EC 6.3.5.7). Catalysed by aspartyl-tRNA(Asn)/glutamyl-tRNA(Gln) amidotransferase subunit A: TTHA0573, TTHA1797; aspartyl-tRNA(Asn)/glutamyl-tRNA(Gln) amidotransferase subunit B: TTHA0366; aspartyl-tRNA(Asn)/glutamyl-tRNA(Gln) amidotransferase subunit C: TTHA0876.
* 2',3'-Cyclic CMP <=> 3'-CMP. 2',3'-Cyclic CMP + H2O <=> 3'-CMP (R03929, EC 3.1.4.16). Catalysed by 2',3'-cyclic-nucleotide 2'-phosphodiesterase / phosphoenolpyruvate phosphatase: TTHA0625.
* 3'-CMP <=> Cytidine. 3'-CMP + H2O <=> Cytidine + Orthophosphate (R02370, EC 3.1.3.6). Catalysed by 5'/3'-nucleotidase: TTHB070.
* alpha-D-Galactosyl-(1->4)-beta-D-galactosyl-(1->4)-beta-D-glucosyl-(1<->1)-ceramide <=> Lactosylceramide. alpha-D-Galactosyl-(1->4)-beta-D-galactosyl-(1->4)-beta-D-glucosyl-(1<->1)-ceramide + H2O <=> D-Galactose + Lactosylceramide (R03618, EC 3.2.1.22). Catalysed by alpha-galactosidase: TTHB115.
* 2-Methylbut-2-enoyl-CoA <=> (S)-2-Methylbutanoyl-CoA. (S)-2-Methylbutanoyl-CoA + Acceptor <=> 2-Methylbut-2-enoyl-CoA + Reduced acceptor (R03172, EC 1.3.8.1, 1.3.8.7). Catalysed by butyryl-CoA dehydrogenase: TTHB022; acyl-CoA dehydrogenase: TTHA1144, TTHB015.
* Phenylpropanoate <=> cis-3-(Carboxy-ethyl)-3,5-cyclo-hexadiene-1,2-diol. Phenylpropanoate + Oxygen + NADH + H+ <=> cis-3-(Carboxy-ethyl)-3,5-cyclo-hexadiene-1,2-diol + NAD+ (R06782, EC 1.14.12.19). Catalysed by 3-phenylpropionate/trans-cinnamate dioxygenase ferredoxin component: TTHA1841.
* L-Selenocystathionine <=> Selenohomocysteine. L-Selenocystathionine + H2O <=> Selenohomocysteine + Ammonia + Pyruvate (R04941, EC 4.4.1.13). Catalysed by cysteine-S-conjugate beta-lyase: TTHA1620.
* Selenohomocysteine <=> L-Selenomethionine. Selenohomocysteine + 5-Methyltetrahydropteroyltri-L-glutamate <=> L-Selenomethionine + Tetrahydropteroyltri-L-glutamate (R09365, EC 2.1.1.13). Catalysed by 5-methyltetrahydrofolate--homocysteine methyltransferase: TTHA0618.
* L-Selenomethionine <=> Selenomethionyl-tRNA(Met). ATP + L-Selenomethionine + tRNA(Met) <=> AMP + Diphosphate + Selenomethionyl-tRNA(Met) (R04773, EC 6.1.1.10). Catalysed by methionyl-tRNA synthetase: TTHA1298.
* 2',3'-Cyclic GMP <=> Guanosine 3'-phosphate. 2',3'-Cyclic GMP + H2O <=> Guanosine 3'-phosphate (R05135, EC 3.1.4.16). Catalysed by 2',3'-cyclic-nucleotide 2'-phosphodiesterase / phosphoenolpyruvate phosphatase: TTHA0625.
* Guanosine 3'-phosphate <=> Guanosine. Guanosine 3'-phosphate + H2O <=> Guanosine + Orthophosphate (R02148, EC 3.1.3.6). Catalysed by 5'/3'-nucleotidase: TTHB070.
* 4-Chlorocatechol <=> 5-Chloro-2-hydroxymuconic semialdehyde. 4-Chlorocatechol + Oxygen <=> 5-Chloro-2-hydroxymuconic semialdehyde (R05406, EC 1.13.11.2). Catalysed by catechol 2,3-dioxygenase: TTHA0801.
* Cobalt-precorrin 3 <=> Cobalt-precorrin 4. Cobalt-precorrin 3 + S-Adenosyl-L-methionine <=> Cobalt-precorrin 4 + S-Adenosyl-L-homocysteine (R05809, EC 2.1.1.131). Catalysed by precorrin-3B C17-methyltransferase / cobalt-factor III methyltransferase: TTHB056.
* L-Allothreonine <=> Glycine. L-Allothreonine <=> Glycine + Acetaldehyde (R06171, EC 4.1.2.48). Catalysed by threonine aldolase: TTHA0753.
* FADH2 <=> FAD. FADH2 + NAD+ <=> FAD + NADH + H+ (R09748, EC 1.5.1.36). Catalysed by flavin reductase (NADH): TTHA0961.
* Reduced riboflavin <=> Riboflavin. Reduced riboflavin + NAD+ <=> Riboflavin + NADH + H+ (R09750, EC 1.5.1.36). Catalysed by flavin reductase (NADH): TTHA0961.
* Linamarin <=> Acetone cyanohydrin. Linamarin + H2O <=> Acetone cyanohydrin + beta-D-Glucose (R10040, EC 3.2.1.21). Catalysed by beta-glucosidase: TTHB087.
* 2-Dehydro-3-deoxy-L-fuconate <=> 2,4-Diketo-3-deoxy-L-fuconate. 2-Dehydro-3-deoxy-L-fuconate + NAD+ <=> 2,4-Diketo-3-deoxy-L-fuconate + NADH + H+ (R10690, EC 1.1.1.434). Catalysed by 2-dehydro-3-deoxy-L-fuconate 4-dehydrogenase: TTHB077.
* Propan-2-ol <=> Acetone. Propan-2-ol + NAD+ <=> Acetone + NADH + H+ (R10703, EC 1.1.1.-). Catalysed by alcohol dehydrogenase: TTHA0400.
* (S)-2-Aminobutanoate <=> 2-Oxobutanoate. (S)-2-Aminobutanoate + 2-Oxoglutarate <=> 2-Oxobutanoate + L-Glutamate (R10991, EC 2.6.1.42). Catalysed by branched-chain amino acid aminotransferase: TTHA0124.
* Acyl-[acyl-carrier protein] <=> Acyl phosphate. Acyl-[acyl-carrier protein] + Orthophosphate <=> Acyl phosphate + Acyl-carrier protein (R12240, EC 2.3.1.274). Catalysed by phosphate acyltransferase: TTHA1746.
* Daidzin <=> Daidzein. Daidzin + H2O <=> Daidzein + beta-D-Glucose (R13051, EC 3.2.1.21). Catalysed by beta-glucosidase: TTHB087.
* Acyl-[acyl-carrier protein] + Malonyl-[acyl-carrier protein] <=> 3-Oxoacyl-[acyl-carrier protein] + CO2 + Acyl-carrier protein (R02768, EC 2.3.1.179). Catalysed by 3-oxoacyl-[acyl-carrier-protein] synthase II: TTHA0413.

[Other genes on the map]
* TTHA1279: V-type ATP synthase, subunit (VAPC-THERM) [K02107]
* TTHA1273: V-type ATP synthase subunit A [K02117; EC 7.1.2.2, 7.2.2.1]
* TTHA1272: V-type ATP synthase subunit B [K02118]
* TTHA1275: V-type ATP synthase subunit [K02119]
* TTHA1271: V-type ATP synthase subunit D [K02120]
* TTHA1276: V-type ATP synthase subunit E [K02121]
* TTHA1274: V-type ATP synthase subunit F [K02122]
* TTHA1278: V-type ATP synthase subunit I [K02123]
* TTHA1277: V-type ATP synthase, subunit K [K02124]
* TTHA1135: ba3-type cytochrome c oxidase polypeptide I [K02274; EC 7.1.1.9]
* TTHA0311: cytochrome caa3 oxidase subunit IIc [K02275; EC 7.1.1.9]
* TTHA1134: ba3-type cytochrome c oxidase polypeptide II [K02275; EC 7.1.1.9]
* TTHA1078: penicillin-binding protein [K03587; EC 3.4.16.4]
* TTHA1191: penicillin-binding protein 2/cell division protein FtsI [K05515; EC 3.4.16.4]
* TTHA0312: cytochrome caa3 oxidase subunit I (polypeptide I + III) [K15408; EC 7.1.1.9]

The pathway described above: Metabolic pathways - Thermus thermophilus HB8
KEGG pathway ttj01100

[Modules complete in this genome]
* Valine/isoleucine biosynthesis, pyruvate => valine / 2-oxobutanoate => isoleucine (M00019)
* Tryptophan biosynthesis, chorismate => tryptophan (M00023)
* C10-C20 isoprenoid biosynthesis, bacteria (M00364)
* Histidine biosynthesis, PRPP => histidine (M00026)
* Lysine biosynthesis, mediated by LysW, 2-aminoadipate => lysine (M00031)
* De novo purine biosynthesis, PRPP + glutamine => IMP (M00048)
* Adenine ribonucleotide biosynthesis, IMP => ADP,ATP (M00049)
* Guanine ribonucleotide biosynthesis, IMP => GDP,GTP (M00050)
* Pyrimidine ribonucleotide biosynthesis, UMP => UDP/UTP,CDP/CTP (M00052)
* Deoxyribonucleotide biosynthesis, ADP/GDP/CDP/UDP => dATP/dGTP/dCTP/dUTP (M00053)
* beta-Oxidation, acyl-CoA synthesis (M00086)
* Polyamine biosynthesis, arginine => agmatine => putrescine => spermidine (M00133)
* NADH:quinone oxidoreductase, prokaryotes (M00144)
* Succinate dehydrogenase, prokaryotes (M00149)
* Citrate cycle, first carbon oxidation, oxaloacetate => 2-oxoglutarate (M00010)
* Citrate cycle, second carbon oxidation, 2-oxoglutarate => oxaloacetate (M00011)
* Glyoxylate cycle (M00012)
* Glycolysis, core module involving three-carbon compounds (M00002)
* Gluconeogenesis, oxaloacetate => fructose-6P (M00003)
* PRPP biosynthesis, ribose-5P => PRPP (M00005)
* Lysine biosynthesis, 2-oxoglutarate => 2-oxoadipate (M00433)
* Glycolysis (Embden-Meyerhof pathway), glucose => pyruvate (M00001)
* NAD biosynthesis, aspartate => quinolinate => NAD (M00115)
* Pentose phosphate pathway, non-oxidative phase, fructose-6P => ribose-5P (M00007)
* Citrate cycle (TCA cycle, Krebs cycle) (M00009)
* Proline biosynthesis, glutamate => proline (M00015)
* Threonine biosynthesis, aspartate => homoserine => threonine (M00018)
* Coenzyme A biosynthesis, pantothenate => CoA (M00120)
* C5 isoprenoid biosynthesis, non-mevalonate pathway (M00096)
* Lycopene biosynthesis, geranylgeranyl-PP => lycopene (M00097)
* Cytochrome c oxidase, prokaryotes (M00155)
* Glycine cleavage system (M00621)
* UDP-Gal biosynthesis, Gal => UDP-Gal (M00554)
* Sulfur oxidation, SOX system, thiosulfate => sulfate (M00595)
* Isoleucine biosynthesis, threonine => 2-oxobutanoate => isoleucine (M00570)
* Catechol meta-cleavage, catechol => acetyl-CoA / 4-methylcatechol => propanoyl-CoA (M00569)
* V/A-type ATPase, prokaryotes (M00159)
* Leucine biosynthesis, 2-oxoisovalerate => 2-oxoisocaproate (M00432)
* Fatty acid biosynthesis, initiation (M00082)
* Fatty acid biosynthesis, elongation (M00083)
* CAM (Crassulacean acid metabolism), dark (M00168)
* Pyruvate oxidation, pyruvate => acetyl-CoA (M00307)
* Arginine biosynthesis, ornithine => arginine (M00844)
* Glycogen biosynthesis, glucose-1P => glycogen/starch (M00854)
* Lipoic acid biosynthesis, plants and bacteria, octanoyl-ACP => dihydrolipoyl-E2/H (M00881)
* Molybdenum cofactor biosynthesis, GTP => molybdenum cofactor (M00880)
* Proline degradation, proline => glutamate (M00970)
* Heme biosynthesis, bacteria, glutamyl-tRNA => coproporphyrin III => heme (M00926)
* UDP-GlcNAc biosynthesis, prokaryotes, Fru-6P => UDP-GlcNAc (M00909)
* Pyridoxal phosphate biosynthesis, R5P + glyceraldehyde-3P + glutamine => pyridoxal-P (M00916)
* Menaquinone biosynthesis, futalosine pathway (M00930)
* UDP-MurNAc biosynthesis, Fru-6P => UDP-MurNAc (M00995)
* UDP-Galf biosynthesis, UDP-Glc => UDP-Galf (M01004)
* Zeaxanthin biosynthesis, lycopene => beta-carotene => zeaxanthin (M01045)
* Sulfur reduction, sulfur => sulfide (M00986)

[Related pathways]
* Glycolysis / Gluconeogenesis; Citrate cycle (TCA cycle); Pentose phosphate pathway; Pentose and glucuronate interconversions; Fructose and mannose metabolism; Galactose metabolism; Fatty acid biosynthesis; Fatty acid degradation; Ubiquinone and other terpenoid-quinone biosynthesis; Oxidative phosphorylation; Arginine biosynthesis; Purine metabolism; Pyrimidine metabolism; Alanine, aspartate and glutamate metabolism; Glycine, serine and threonine metabolism; Monobactam biosynthesis; Cysteine and methionine metabolism; Valine, leucine and isoleucine degradation; Valine, leucine and isoleucine biosynthesis; Lysine biosynthesis; Lysine degradation; Arginine and proline metabolism; Carbapenem biosynthesis; Histidine metabolism; Tyrosine metabolism; Phenylalanine metabolism; Benzoate degradation; Tryptophan metabolism; Phenylalanine, tyrosine and tryptophan biosynthesis; Novobiocin biosynthesis; beta-Alanine metabolism; Taurine and hypotaurine metabolism; Selenocompound metabolism; Cyanoamino acid metabolism; D-Amino acid metabolism; Glutathione metabolism; Starch and sucrose metabolism; Other glycan degradation; Amino sugar and nucleotide sugar metabolism; Streptomycin biosynthesis; O-Antigen nucleotide sugar biosynthesis; O-Antigen repeat unit biosynthesis; Exopolysaccharide biosynthesis; Peptidoglycan biosynthesis; Teichoic acid biosynthesis; Glycerolipid metabolism; Inositol phosphate metabolism; Glycerophospholipid metabolism; alpha-Linolenic acid metabolism; Sphingolipid metabolism; Pyruvate metabolism; Dioxin degradation; Xylene degradation; Aminobenzoate degradation; Glyoxylate and dicarboxylate metabolism; Propanoate metabolism; Styrene degradation; Butanoate metabolism; C5-Branched dibasic acid metabolism; One carbon pool by folate; Methane metabolism; Carbon fixation in photosynthetic organisms; Thiamine metabolism; Riboflavin metabolism; Vitamin B6 metabolism; Nicotinate and nicotinamide metabolism; Pantothenate and CoA biosynthesis; Biotin metabolism; Lipoic acid metabolism; Folate biosynthesis; Porphyrin metabolism; Terpenoid backbone biosynthesis; Carotenoid biosynthesis; Pinene, camphor and geraniol degradation; Nitrogen metabolism; Sulfur metabolism; Degradation of flavonoids; Biosynthesis of various plant secondary metabolites
